One subsystem of acAMD-2 (celawson87/reverseEcology), a genome-scale metabolic model of an organism or community that the file does not name: 3 reactions and 2 genes.
The model file names no subsystems; reactions are grouped by the subsystem or pathway that their identifiers have in BiGG, VMH, KEGG or MetaCyc, so a group may be only a fragment of its pathway.

1. 5,10-methylenetetrahydrofolate:NADP+ oxidoreductase, EC 1.5.1.5
   NADP + 5-10-Methylenetetrahydrofolate <-> NADPH + 5-10-Methenyltetrahydrofolate  (cytosol)
   Genes: acAMD-2_CDS_657 and acAMD-2_CDS_657

2. 5,10-Methenyltetrahydrofolate 5-hydrolase(decyclizing), EC 3.5.4.9
   H2O + 5-10-Methenyltetrahydrofolate <-> H+ + 10-Formyltetrahydrofolate  (cytosol)
   Genes: acAMD-2_CDS_657 and acAMD-2_CDS_657

3. 5-Formyltetrahydrofolate cyclo-ligase (ADP-forming), EC 6.3.3.2
   ATP + 5-Formyltetrahydrofolate -> ADP + Phosphate + 5-10-Methenyltetrahydrofolate  (cytosol)
   Genes: acAMD-2_CDS_425

Genes: acAMD-2_CDS_657, acAMD-2_CDS_425

Subsystem: One carbon pool by folate